NT5048 (franciscozorrilla/melanie_screen_GEMs): Cysteine Metabolism
Organism: an organism or community that the file does not name
11 reactions and 11 genes.
The model file names no subsystems; reactions are grouped by the subsystem or pathway that their identifiers have in BiGG, VMH, KEGG or MetaCyc, so a group may be only a fragment of its pathway.

reaction | equation | compartment | EC | gene rule | PMID
Alanyl aminopeptidase (cys-gly) | Cys-Gly + H2O -> L-Cysteine + Glycine | cytosol | 3.4.13.18 | NZ_CP070062_1_2283 or NZ_CP070062_1_3005 or NZ_CP070062_1_716 | -
Cysteine Desulfhydrase | L-Cysteine + H2O -> Hydrogen sulfide + Ammonium + Pyruvate | cytosol | 4.4.1.8 | NZ_CP070062_1_2274 | -
Cysteine synthase | O-Acetyl-L-serine + Hydrogen sulfide -> Acetate + L-Cysteine + H+ | cytosol | 2.5.1.65 | NZ_CP070062_1_2276 or NZ_CP070062_1_846 | -
Cysteine desulfurase | L-Cysteine -> L-Alanine + Sulfur | cytosol | - | NZ_CP070062_1_716 | -
Sulfate adenyltransferase | ATP + GTP + H2O + Sulfate -> Adenosine 5'-phosphosulfate + GDP + Phosphate + Diphosphate | cytosol | 2.7.7.4 | NZ_CP070062_1_1481 | -
Adenylyl-sulfate kinase | Adenosine 5'-phosphosulfate + ATP -> ADP + H+ + 3'-Phosphoadenylyl sulfate | cytosol | 2.7.1.25 | NZ_CP070062_1_593 | -
Phosphoadenylyl-sulfate reductase (thioredoxin) | 3'-Phosphoadenylyl sulfate + Reduced thioredoxin -> 2 H+ + Adenosine 3',5'-bisphosphate + Sulfite + Oxidized thioredoxin | cytosol | 1.8.4.8 | NZ_CP070062_1_1406 | -
3',5'-bisphosphate nucleotidase | H2O + Adenosine 3',5'-bisphosphate -> AMP + Phosphate | cytosol | 3.1.3.7 | - | -
Sulfite reductase  NADPH2 | 5 H+ + 3 NADPH + Sulfite -> 3 H2O + Hydrogen sulfide + 3 NADP+ | cytosol | 1.8.1.2 | - | -
Serine O-acetyltransferase | Acetyl-CoA + L-Serine <-> O-Acetyl-L-serine + CoA | cytosol | 2.3.1.30 | NZ_CP070062_1_826 | -
O-acetyl-L-serine sulfhydrylase | O-Acetyl-L-serine + Thiosulfate -> Acetate + S-Sulfo-L-cysteine | cytosol | 2.5.1.47 | NZ_CP070062_1_3020 | -

Genes: NZ_CP070062_1_593, NZ_CP070062_1_2283, NZ_CP070062_1_3005, NZ_CP070062_1_716, NZ_CP070062_1_2274, NZ_CP070062_1_2276, NZ_CP070062_1_846, NZ_CP070062_1_1406, NZ_CP070062_1_1481, NZ_CP070062_1_826, NZ_CP070062_1_3020